Nicotinate and nicotinamide metabolism in Lachnospiraceae bacterium GAM79 / [Clostridium] sp. CAG:91 & sp. 2789STDY5834873 (metagenomic species pangenome msp_0075)
Subsystem of Gut microbiome atlas model msp_0075, a genome-scale metabolic model of Lachnospiraceae bacterium GAM79 / [Clostridium] sp. CAG:91 & sp. 2789STDY5834873 (metagenomic species pangenome msp_0075). It holds 20 reactions.
The model file names no subsystems; reactions are grouped by the subsystem or pathway that their identifiers have in BiGG, VMH, KEGG or MetaCyc, so a group may be only a fragment of its pathway.

1. NAD+ phosphohydrolase, EC 3.6.1.22, 3.6.1.9
   H2O + NAD => AMP + Nicotinamide ribonucleotide  (cytosol)

2. ATP:nicotinamide-nucleotide adenylyltransferase, EC 2.7.7.1, 2.7.7.18
   ATP + Nicotinamide ribonucleotide <=> NAD + PPi  (cytosol)

3. Nicotinamide-D-ribonucleotide amidohydrolase, EC 3.5.1.42
   H2O + Nicotinamide ribonucleotide => NH3 + Nicotinate ribonucleotide  (cytosol)

4. Nicotinate D-ribonucleotide:pyrophosphate phosphoribosyltransferase, EC 2.4.2.11
   PPi + Nicotinate ribonucleotide <=> H+ + PRPP + Niacin  (cytosol)

5. Nicotinate-nucleotide:pyrophosphate phosphoribosyltransferase, EC 2.4.2.19
   CO2 + PPi + Nicotinate ribonucleotide <=> 2 H+ + PRPP + Quinolinate  (cytosol)

6. Nicotinate D-ribonucleoside:orthophosphate ribosyltransferase, EC 2.4.2.1
   Phosphate + Nicotinate D-ribonucleoside <=> Niacin + Ribose 1-phosphate  (cytosol)

7. N-Ribosylnicotinamide:orthophosphate ribosyltransferase, EC 2.4.2.1
   Phosphate + N-Ribosylnicotinamide <=> Nicotinamide + Ribose 1-phosphate  (cytosol)

8. Nicotinamide amidohydrolase, EC 3.5.1.19
   H2O + Nicotinamide => NH3 + Niacin  (cytosol)

9. ATP:nicotinamide-nucleotide adenylyltransferase, EC 2.7.7.1, 2.7.7.18
   ATP + Nicotinate ribonucleotide <=> PPi + Deamido-NAD  (cytosol)

10. Deamino-NAD+:ammonia ligase (AMP-forming), EC 6.3.1.5
   ATP + NH3 + Deamido-NAD => NAD + PPi + AMP  (cytosol)

11. Deamido-NAD+:L-glutamine amido-ligase (AMP-forming), EC 6.3.5.1
   H2O + ATP + L-Glutamine + Deamido-NAD => NAD + PPi + AMP + L-Glutamate  (cytosol)

12. Deamino-NAD+ nucleotidohydrolase, EC 3.6.1.9, 3.6.1.22
   H2O + Deamido-NAD => AMP + Nicotinate ribonucleotide  (cytosol)

13. Nicotinate D-ribonucleotide phosphohydrolase, EC 3.1.3.5
   H2O + Nicotinate ribonucleotide => Phosphate + H+ + Nicotinate D-ribonucleoside  (cytosol)

14. Nicotinamide ribonucleotide phosphohydrolase, EC 3.1.3.5
   H2O + Nicotinamide ribonucleotide => Phosphate + H+ + N-Ribosylnicotinamide  (cytosol)

15. N-Ribosylnicotinamide ribohydrolase, EC 3.2.2.1
   H2O + N-Ribosylnicotinamide => H+ + D-Ribose + Nicotinamide  (cytosol)

16. ATP:NAD+ 2'-phosphotransferase, EC 2.7.1.23
   ATP + NAD => NADP + ADP  (cytosol)

17. L-aspartate oxidase, EC 1.4.3.16
   O2 + L-Aspartate => H2O2 + H+ + Iminoaspartate  (cytosol)

18. quinolinate synthase, EC 2.5.1.72
   Glycerone-phosphate + Iminoaspartate => 2 H2O + Phosphate + H+ + Quinolinate  (cytosol)

19. nicotinate:NADP+ 6-oxidoreductase (hydroxylating), EC 1.17.1.5
   NADPH + H+ + 6-Hydroxynicotinate => H2O + NADP + Niacin  (cytosol)

20. 2,3-Dimethylmalate hydro-lyase, EC 4.2.1.85
   2,3-Dimethylmalate <=> H2O + Dimethylmaleic acid  (cytosol)